pyrimidine conversions in Ralstonia pseudosolanacearum GMI1000
Subsystem of Ralstonia solanacearum GMI1000 SEED model (ModelSEED/ProjectNotebooks), a genome-scale metabolic model of Ralstonia pseudosolanacearum GMI1000. It holds 22 reactions and 13 genes.

- H2O + 2',3'-Cyclic UMP => 3'-UMP in the cytosol. 2',3'-Cyclic UMP 3'-nucleotidohydrolase (EC 3.1.4.16), encoded by peg.3361.
- ATP + CMP <=> ADP + CDP in the cytosol. ATP:CMP phosphotransferase (EC 2.7.4.14), encoded by peg.908.
- ATP + CDP <=> ADP + CTP in the cytosol. ATP:nucleoside-diphosphate phosphatransferase (EC 2.7.4.6), encoded by peg.1211.
- ATP + NH3 + UTP <=> ADP + Phosphate + CTP + 2 H+ in the cytosol. UTP:ammonia ligase(ADP-forming) (EC 6.3.4.2), encoded by peg.1126.
- H2O + CTP + H+ => NH3 + UTP in the cytosol. CTP aminohydrolase (EC 3.5.4.13), encoded by peg.2366.
- ATP + UDP <=> ADP + UTP in the cytosol. ATP:nucleoside-diphosphate phosphatransferase (EC 2.7.4.6), encoded by peg.1211.
- H2O + ATP + L-Glutamine + UTP => ADP + Phosphate + L-Glutamate + CTP + 2 H+ in the cytosol. UTP:ammonia ligase(ADP-forming) (EC 6.3.4.2), encoded by peg.1126.
- ATP + IDP <=> ADP + ITP in the cytosol. ATP:nucleoside-diphosphate phosphatransferase (EC 2.7.4.6), encoded by peg.1211.
- H2O + H+ + 5-Methylcytosine => NH3 + Thymine in the cytosol. 5-Methylcytosine aminohydrolase (EC 3.5.4.1), encoded by peg.1594.
- Phosphate + H+ + Thymidine <=> Thymine + deoxyribose-1-phosphate in the cytosol. Thymidine:orthophosphate deoxyribosyltransferase (EC 2.4.2.4), encoded by peg.204.
- 5-10-Methylenetetrahydrofolate + dUMP => dTMP + Dihydrofolate in the cytosol. 5,10-Methylenetetrahydrofolate:dUMP C-methyltransferase (EC 2.1.1.45), encoded by peg.947.
- ATP + dTMP <=> ADP + dTDP in the cytosol. ATP:dTMP phosphotransferase (EC 2.7.4.9), encoded by peg.1784.
- ATP + dTDP <=> ADP + TTP in the cytosol. ATP:nucleoside-diphosphate phosphatransferase (EC 2.7.4.6), encoded by peg.1211.
- ATP + dUDP <=> ADP + dUTP in the cytosol. ATP:nucleoside-diphosphate phosphatransferase (EC 2.7.4.6), encoded by peg.1211.
- H2O + 2',3'-Cyclic CMP => 3'-CMP in the cytosol. 2',3'-Cyclic CMP 3'-nucleotidohydrolase (EC 3.1.4.16), encoded by peg.3361.
- H2O + H+ + Cytosine => NH3 + Uracil in the cytosol. Cytosine aminohydrolase (EC 3.5.4.1), encoded by peg.1594.
- Uracil + PRPP => PPi + UMP in the cytosol. UMP:pyrophosphate phosphoribosyltransferase (EC 2.4.2.9), encoded by peg.2188.
- H2O + UppppU => UTP + UMP in the cytosol. P1,P4-Bis(5'-nucleosyl)-tetraphosphate nucleotidohydrolase (EC 3.6.1.17), encoded by peg.3934.
- NADPH + H+ + trdox <=> NADP + trdrd in the cytosol. TRDR (EC 1.8.1.9), encoded by (peg.1139) or (peg.2342).
- ATP + dCMP <=> ADP + dCDP in the cytosol. ATP:CMP phosphotransferase (EC 2.7.4.14), encoded by peg.908.
- ATP + dCDP <=> ADP + dCTP in the cytosol. ATP:nucleoside-diphosphate phosphatransferase (EC 2.7.4.6), encoded by peg.1211.
- H2O + H+ + dCTP => NH3 + dUTP in the cytosol. dCTP aminohydrolase (EC 3.5.4.13), encoded by peg.2366.